AGORA2 Staphylococcus aureus subsp aureus 21266: CoA synthesis
Organism: Staphylococcus aureus subsp aureus 21266
11 reactions and 10 genes.

reaction | equation | compartment | EC | gene rule | PMID
acyl-carrier protein synthase | apoprotein + CoA => acyl carrier protein + H+ + adenosine 3,5-bismonophosphate(4-) | cytosol | 2.7.8.7 | SA21266_RS03725 | -
3-methyl-2-oxobutanoate hydroxymethyltransferase | 3-methyl-2-oxobutanoate + H2O + 5,10-Methylenetetrahydrofolate => 2-Dehydropantoate + 5,6,7,8-Tetrahydrofolate | cytosol | 2.1.2.11 | 904747.3.332.peg | -
2-dehydropantoate 2-reductase | 2-Dehydropantoate + H+ + NADPH => NADP+ + (R)-Pantoate | cytosol | 1.1.1.169 | 904747.3.1875.peg or 904747.3.333.peg | -
pantothenate synthase | beta-alanine + ATP + (R)-Pantoate => AMP + H+ + (R)-Pantothenate + Diphosphate | cytosol | 6.3.2.1 | 904747.3.331.peg | -
Pantothenate Kinase | ATP + (R)-Pantothenate => D-4-Phosphopantothenate + ADP + H+ | cytosol | 2.7.1.33 | 904747.3.71_8.peg | -
Phosphopantothenate-Cysteine Ligase | D-4-Phosphopantothenate + ATP + L-cysteine => N-((R)-4-Phosphopantothenoyl)-L-cysteine + AMP + H+ + Diphosphate | cytosol | 6.3.2.-, 6.3.2.5 | SA21266_RS10760 | -
Phosphopantothenoylcysteine Decarboxylase | N-((R)-4-Phosphopantothenoyl)-L-cysteine + H+ => CO2 + Pantetheine 4-phosphate | cytosol | 4.1.1.36 | 904747.3.1352.peg | -
Phosphopantetheine Adenylyltransferase (Ec 2.7.7.3) | ATP + H+ + Pantetheine 4-phosphate => Dephospho-CoA + Diphosphate | cytosol | - | 904747.3.1438_15.peg | -
Dephospho Coenzyme A Kinase | ATP + Dephospho-CoA => ADP + CoA + H+ | cytosol | 2.7.1.24 | 904747.3.889_12.peg | -
ATP:Pantothenate 4-Phosphotransferase | ATP + pantetheine <=> ADP + H+ + Pantetheine 4-phosphate | cytosol | 2.7.1.33 | 904747.3.71_8.peg | -
(R)-4-Phosphopantothenate:L-Cysteine Ligase Ec:6.3.2.5 | D-4-Phosphopantothenate + CTP + L-cysteine => N-((R)-4-Phosphopantothenoyl)-L-cysteine + CMP + H+ + Diphosphate | cytosol | 6.3.2.5 | 904747.3.1352.peg | -